Alanine, aspartate and glutamate metabolism in an organism or community that the file does not name
Subsystem of Tepidimicrobiaceae_MAG_04_testmultiplegenomes (TheMEMOLab/SalmonMicrobialGenomeAtlas_SMGA), a genome-scale metabolic model of an organism or community that the file does not name. It holds 9 reactions and 13 genes.
The model file names no subsystems; reactions are grouped by the subsystem or pathway that their identifiers have in BiGG, VMH, KEGG or MetaCyc, so a group may be only a fragment of its pathway.

- 2 ATP + H2O + Ammonium + CO2 -> 3 H+ + 2 ADP + Phosphate + Carbamoyl phosphate in the cytosol. Carbon dioxide ammonia ligase ADP forming carbamate phosphorylating (EC 6.3.4.16, 6.3.4.16-), encoded by Tepidimicrobiaceae_MAG_04__testmultiplegenomes.RAST.CDS.706.
- H2O + NAD+ + L-Glutamate <-> H+ + Ammonium + NADH + 2-Oxoglutarate in the cytosol. L glutamate NAD plus oxidoreductase deaminating (EC 1.4.1.2, 1.4.1.3, 1.4.1.4), encoded by Tepidimicrobiaceae_MAG_04__testmultiplegenomes.RAST.CDS.2052.
- 2-Oxoglutarate + L-Alanine <-> Pyruvate + L-Glutamate in the cytosol. L Alanine 2 oxoglutarate aminotransferase (EC 2.6.1.2), encoded by Tepidimicrobiaceae_MAG_04__testmultiplegenomes.RAST.CDS.1755.
- ATP + Ammonium + L-Glutamate -> H+ + ADP + Phosphate + L-Glutamine in the cytosol. L Glutamate ammonia ligase ADP forming (EC 6.3.1.2), encoded by Tepidimicrobiaceae_MAG_04__testmultiplegenomes.RAST.CDS.1799.
- L-Glutamine + D-Fructose 6-phosphate <-> L-Glutamate + D-Glucosamine 6-phosphate in the cytosol. L glutamine D fructose 6 phosphate isomerase deaminating (EC 2.6.1.16), encoded by Tepidimicrobiaceae_MAG_04__testmultiplegenomes.RAST.CDS.1267.
- 2-Oxoglutarate + L-Aspartate <-> Oxaloacetate + L-Glutamate in the cytosol. L Aspartate 2 oxoglutarate aminotransferase (EC 2.6.1.1), encoded by Tepidimicrobiaceae_MAG_04__testmultiplegenomes.RAST.CDS.2054 or Tepidimicrobiaceae_MAG_04__testmultiplegenomes.RAST.CDS.1969 or (Tepidimicrobiaceae_MAG_04__testmultiplegenomes.RAST.CDS.407 or Tepidimicrobiaceae_MAG_04__testmultiplegenomes.RAST.CDS.1979 or Tepidimicrobiaceae_MAG_04__testmultiplegenomes.RAST.CDS.522).
- ATP + Ammonium + L-Aspartate -> 2 H+ + Diphosphate + AMP + L-Asparagine in the cytosol. L aspartate ammonia ligase AMP forming (EC 6.3.1.1, 6.3.5.4), encoded by Tepidimicrobiaceae_MAG_04__testmultiplegenomes.RAST.CDS.476.
- H2O + L-Asparagine -> Ammonium + L-Aspartate in the cytosol. L Asparagine amidohydrolase (EC 3.5.1.1, 3.5.1.38), encoded by Tepidimicrobiaceae_MAG_04__testmultiplegenomes.RAST.CDS.1847.
- L-Aspartate <-> D-Aspartate in the cytosol. aspartate racemase (EC 5.1.1.13), encoded by Tepidimicrobiaceae_MAG_04__testmultiplegenomes.RAST.CDS.346.

Genes: Tepidimicrobiaceae_MAG_04__testmultiplegenomes.RAST.CDS.706, Tepidimicrobiaceae_MAG_04__testmultiplegenomes.RAST.CDS.2052, Tepidimicrobiaceae_MAG_04__testmultiplegenomes.RAST.CDS.1799, Tepidimicrobiaceae_MAG_04__testmultiplegenomes.RAST.CDS.1755, Tepidimicrobiaceae_MAG_04__testmultiplegenomes.RAST.CDS.2054, Tepidimicrobiaceae_MAG_04__testmultiplegenomes.RAST.CDS.1969, Tepidimicrobiaceae_MAG_04__testmultiplegenomes.RAST.CDS.407, Tepidimicrobiaceae_MAG_04__testmultiplegenomes.RAST.CDS.1979, Tepidimicrobiaceae_MAG_04__testmultiplegenomes.RAST.CDS.522, Tepidimicrobiaceae_MAG_04__testmultiplegenomes.RAST.CDS.476, Tepidimicrobiaceae_MAG_04__testmultiplegenomes.RAST.CDS.1847, Tepidimicrobiaceae_MAG_04__testmultiplegenomes.RAST.CDS.346, Tepidimicrobiaceae_MAG_04__testmultiplegenomes.RAST.CDS.1267